Cardiolipin Biosynthesis CL(12:0/i-13:0/22:0/25:0) (SMP0620161)

Organism: Rattus norvegicus
Category: Metabolite Pathway / Metabolic
Propagated by homology from SMP0193288

Description
Cardiolipin (CL) is an important component of the inner mitochondrial membrane where it constitutes about 20% of the total lipid composition. It is essential for the optimal function of numerous enzymes that are involved in mitochondrial energy metabolism (Wikipedia). Cardiolipin biosynthesis occurs mainly in the mitochondria, but there also exists an alternative synthesis route for CDP-diacylglycerol that takes place in the endoplasmic reticulum. This second route may supplement this pathway. All membrane-localized enzymes are coloured dark green in the image. First, dihydroxyacetone phosphate (or glycerone phosphate) from glycolysis is used by the cytosolic enzyme glycerol-3-phosphate dehydrogenase [NAD(+)] to synthesize sn-glycerol 3-phosphate. Second, the mitochondrial outer membrane enzyme glycerol-3-phosphate acyltransferase esterifies an acyl-group to the sn-1 position of sn-glycerol 3-phosphate to form 1-acyl-sn-glycerol 3-phosphate (lysophosphatidic acid or LPA). Third, the enzyme 1-acyl-sn-glycerol-3-phosphate acyltransferase converts LPA into phosphatidic acid (PA or 1,2-diacyl-sn-glycerol 3-phosphate) by esterifying an acyl-group to the sn-2 position of the glycerol backbone. PA is then transferred to the inner mitochondrial membrane to continue cardiolipin synthesis. Fourth, magnesium-dependent phosphatidate cytidylyltransferase catalyzes the conversion of PA into CDP-diacylglycerol. Fifth, CDP-diacylglycerol--glycerol-3-phosphate 3-phosphatidyltransferase synthesizes phosphatidylglycerophosphate (PGP). Sixth, phosphatidylglycerophosphatase and protein-tyrosine phosphatase dephosphorylates PGP to form phosphatidylglycerol (PG). Last, cardiolipin synthase catalyzes the synthesis of cardiolipin by transferring a phosphatidyl group from a second CDP-diacylglycerol to PG. It requires a divalent metal cation cofactor.

References
PMID 15057822, PMID 22673903, PMID 15489334, PMID 15632090